Urea cycle in Mycobacterium abscessus M94
Subsystem of AGORA2 Mycobacterium abscessus M94, a genome-scale metabolic model of Mycobacterium abscessus M94, version 2.01. It holds 6 reactions and 10 genes.
Reactions are grouped by the subsystem they have in other AGORA2 strains.

1. N-acetylglutamate synthase (ACGS), EC 2.3.1.1
   Acetyl-CoA + L-glutamate -> N-acetyl-L-glutamate(2-) + CoA + H+  (cytoplasm)
   Genes: 1158135.4.2897_19_1.peg or 1158135.4.2897_19_1.peg

2. Acetylornithine deacetylase, reversible (ACODAr), EC 3.5.1.14, 3.5.1.16
   N(2)-acetyl-L-ornithine + H2O <-> Acetate + Ornithine  (cytoplasm)
   Genes: 1158135.4.1525_8.peg or 1158135.4.244_14.peg or 1158135.4.2680_8.peg or 1158135.4.2895_8.peg or 1158135.4.2941_8.peg or 1158135.4.671_14.peg

3. ornithine carbamoyltransferase (OCBT), EC 2.1.3.3
   Carbamoyl phosphate + Ornithine <-> L-citrulline + H+ + phosphate  (cytoplasm)
   Genes: 1158135.4.2894_21.peg

4. Ornithine Decarboxylase (ORNDC), EC 4.1.1.17
   H+ + Ornithine -> CO2 + Putrescine  (cytoplasm)
   Genes: S7W_RS13730

5. N-acetyl-g-glutamyl-phosphate reductase (AGPR), EC 1.2.1.38
   2-acetamido-5-oxopentanoate + NADP+ + phosphate <-> N-acetyl-L-gamma-glutamyl phosphate(3-) + H+ + NADPH  (cytoplasm)
   Genes: 1158135.4.2896_5.peg

6. L-Glutamate 5-Semialdehyde Dehydratase (Spontaneous) (G5SADs)
   L-Glutamate 5-semialdehyde -> 1-Pyrroline-5-carboxylate + H2O + H+  (cytoplasm)